One subsystem of Model Exported from COBRA Toolbox (emilpaulitz/PCM), a genome-scale metabolic model of an organism or community that the file does not name: 7 reactions and 4 genes.

1. riboflavin synthase; 2.5.1.9
   2 6,7-Dimethyl-8-(D-ribityl)lumazine + 250.093 prot_G00489 -> Riboflavin + 5-Amino-6-(1-D-ribitylamino)uracil  (chloroplast)
   Genes: ATZin9_2G21770

2. 5-amino-6-(5-phospho-D-ribitylamino)uracil phosphohydrolase (reversible), EC 3.1.3.104
   Orthophosphate + 2 H+, proton + 5-Amino-6-(1-D-ribitylamino)uracil + 3.51895 prot_G01021 -> H2O, water + 5-Amino-6-(5'-phospho-D-ribitylamino)uracil  (chloroplast)
   Genes: ATZin9_4G19320

3. GTP 7,8-8,9-dihydrolase (diphosphate-forming), EC 3.5.4.25
   4 H2O, water + Guanosine triphosphate + 0.0316512 prot_G01560 -> 2 Orthophosphate + Formate + H+, proton + 2,5-Diamino-6-(5-phospho-D-ribosylamino)pyrimidin-4(3H)-one  (chloroplast)
   Genes: ATZin9_5G62350

4. GTP 7,8-8,9-dihydrolase (diphosphate-forming) (reversible), EC 3.5.4.25
   2 Orthophosphate + Formate + H+, proton + 2,5-Diamino-6-(5-phospho-D-ribosylamino)pyrimidin-4(3H)-one + 0.0316512 prot_G01560 -> 4 H2O, water + Guanosine triphosphate  (chloroplast)
   Genes: ATZin9_5G62350

5. diaminohydroxyphosphoribosylaminopyrimidine deaminase; 3.5.4.26
   H2O, water + H+, proton + 2,5-Diamino-6-(5-phospho-D-ribosylamino)pyrimidin-4(3H)-one + 2.45614 prot_G00971 -> 5-Amino-6-(5'-phosphoribosylamino)uracil + Ammonia  (chloroplast)
   Genes: ATZin9_4G28470

6. aminodioxyphosphoribosylaminopyrimidine reductase; 1.1.1.193
   NADPH + H+, proton + 5-Amino-6-(5'-phosphoribosylamino)uracil + 1.67493 prot_G00971 -> NADP+ + 5-Amino-6-(5'-phospho-D-ribitylamino)uracil  (chloroplast)
   Genes: ATZin9_4G28470

7. 5-amino-6-(5-phospho-D-ribitylamino)uracil phosphohydrolase, EC 3.1.3.104
   H2O, water + 5-Amino-6-(5'-phospho-D-ribitylamino)uracil + 3.51895 prot_G01021 -> Orthophosphate + 2 H+, proton + 5-Amino-6-(1-D-ribitylamino)uracil  (chloroplast)
   Genes: ATZin9_4G19320

Subsystem: MetaCyc:flavin biosynthesis I (bacteria and plants)